# Cardiolipin Biosynthesis CL(i-14:0/a-13:0/a-13:0/a-17:0)[rac] (SMP0358234, PW364036)

Organism: Homo sapiens
Category: Metabolite Pathway / Metabolic

## Summary
Cardiolipin (CL) is an important component of the inner mitochondrial membrane where it constitutes about 20% of the total lipid composition. It is essential for the optimal function of numerous enzymes that are involved in mitochondrial energy metabolism (Wikipedia). Cardiolipin biosynthesis occurs mainly in the mitochondria, but there also exists an alternative synthesis route for CDP-diacylglycerol that takes place in the endoplasmic reticulum. This second route may supplement this pathway. All membrane-localized enzymes are coloured dark green in the image. First, dihydroxyacetone phosphate (or glycerone phosphate) from glycolysis is used by the cytosolic enzyme glycerol-3-phosphate dehydrogenase [NAD(+)] to synthesize sn-glycerol 3-phosphate. Second, the mitochondrial outer membrane enzyme glycerol-3-phosphate acyltransferase esterifies an acyl-group to the sn-1 position of sn-glycerol 3-phosphate to form 1-acyl-sn-glycerol 3-phosphate (lysophosphatidic acid or LPA). Third, the enzyme 1-acyl-sn-glycerol-3-phosphate acyltransferase converts LPA into phosphatidic acid (PA or 1,2-diacyl-sn-glycerol 3-phosphate) by esterifying an acyl-group to the sn-2 position of the glycerol backbone. PA is then transferred to the inner mitochondrial membrane to continue cardiolipin synthesis. Fourth, magnesium-dependent phosphatidate cytidylyltransferase catalyzes the conversion of PA into CDP-diacylglycerol. Fifth, CDP-diacylglycerol--glycerol-3-phosphate 3-phosphatidyltransferase synthesizes phosphatidylglycerophosphate (PGP). Sixth, phosphatidylglycerophosphatase and protein-tyrosine phosphatase dephosphorylates PGP to form phosphatidylglycerol (PG). Last, cardiolipin synthase catalyzes the synthesis of cardiolipin by transferring a phosphatidyl group from a second CDP-diacylglycerol to PG. It requires a divalent metal cation cofactor.

## Reactions among these elements
1. Dihydroxyacetone phosphate + NADH => Glycerol 3-phosphate + NAD; catalysed by Glycerol-3-phosphate dehydrogenase [NAD(+)], cytoplasmic (GPD1)
2. Isotetradecanoyl-CoA + Glycerol 3-phosphate => Coenzyme A + LysoPA(i-14:0/0:0); catalysed by Glycerol-3-phosphate acyltransferase (GPAM)
3. LysoPA(i-14:0/0:0) + Anteisotridecanoyl-CoA => PA(i-14:0/a-13:0) + Coenzyme A; catalysed by 1-Acyl-sn-glycerol-3-phosphate acyltransferase epsilon (AGPAT5)
4. Cytidine triphosphate + PA(i-14:0/a-13:0) => Pyrophosphate + CDP-DG(i-14:0/a-13:0); catalysed by Phosphatidate cytidylyltransferase 2 (CDS2)
5. CDP-DG(i-14:0/a-13:0) + Glycerol 3-phosphate => PGP(i-14:0/a-13:0) + Cytidine monophosphate; catalysed by CDP-diacylglycerol--glycerol-3-phosphate 3-phosphatidyltransferase, mitochondrial (PGS1)

## Proteins
Glycerol-3-phosphate dehydrogenase [NAD(+)], cytoplasmic (GPD1, P21695); 1-Acyl-sn-glycerol-3-phosphate acyltransferase epsilon (AGPAT5, Q9NUQ2); Phosphatidate cytidylyltransferase 2 (CDS2, O95674); CDP-diacylglycerol--glycerol-3-phosphate 3-phosphatidyltransferase, mitochondrial (PGS1, Q32NB8); Phosphatidylglycerophosphatase and protein-tyrosine phosphatase 1 (PTPMT1, Q8WUK0); Cardiolipin synthase (CRLS1, Q9UJA2); Glycerol-3-phosphate acyltransferase

## Genes in the diagram
GPAM

## Metabolites
Anteisotridecanoyl-CoA; CDP-DG(a-13:0/a-17:0); CDP-DG(i-14:0/a-13:0); Coenzyme A; Cytidine monophosphate; Cytidine triphosphate; Dihydroxyacetone phosphate; Glycerol 3-phosphate; Hydrogen Ion; Isotetradecanoyl-CoA; LysoPA(i-14:0/0:0); NAD; NADH; PA(i-14:0/a-13:0); PG(16:0/16:0); PGP(i-14:0/a-13:0); Phosphate; Pyrophosphate; Water

## References
PMID 16678169, PMID 21173190, PMID 22409430, PMID 16460752, PMID 24549054, PMID 7772607, PMID 14702039, PMID 17974005